Ether lipid metabolism in Acetobacter pasteurianus IFO 3283-07
Subsystem of Path2Models BMID000000141586, a genome-scale metabolic model of Acetobacter pasteurianus IFO 3283-07. It holds 2 reactions and 1 gene.
The model assigns no subsystems; reactions are grouped by the KEGG pathway of their KEGG reaction, so a group may be only a fragment of its pathway. Arrows are two-way because the pipeline did not curate directions.

1. Plasmenylethanolamine ethanolamine phosphohydrolase, EC 3.1.4.3
   H(+) + phosphoethanolamine + 1-O-(alk-1-enyl)-2-O-acylglycerol <=> 1-(alk-1-enyl)-2-acyl-sn-glycero-3-phosphoethanolamine + H2O  (intracellular)
   Genes: APA07_15180

2. R07384, EC 2.7.8.1
   H(+) + 1-(alk-1-enyl)-2-acyl-sn-glycero-3-phosphoethanolamine + CMP <=> 1-O-(alk-1-enyl)-2-O-acylglycerol + CDP-ethanolamine(1-)  (intracellular)
   Genes: APA07_15180